One subsystem of model_Lplantarum_diamond_sampler (BioSystemsUM/merlinv4_paper), a genome-scale metabolic model of Lactiplantibacillus plantarum WCFS1: 5 reactions and 1 gene.

- Aldoifosfamide <-> Acrolein + Isophosphoramide mustard in the inside. Aldoifosfamide <=> Isophosphoramide mustard + Acrolein, no gene assigned.
- Aldophosphamide <-> Acrolein + Phosphoramide mustard in the inside. Aldophosphamide <=> Phosphoramide mustard + Acrolein, no gene assigned.
- NAD+ + 2-Phenyl-1,3-propanediol monocarbamate <-> H+ + 3-Carbamoyl-2-phenylpropionaldehyde + NADH in the inside. 2-Phenyl-1,3-propanediol monocarbamate + NAD+ <=> 3-Carbamoyl-2-phenylpropionaldehyde + NADH + H+ (EC 1.1.1.1), encoded by lp_2873.
- 4-Hydroxy-5-phenyltetrahydro-1,3-oxazin-2-one + NAD+ <-> H+ + 5-Phenyl-1,3-oxazinane-2,4-dione + NADH in the inside. 4-Hydroxy-5-phenyltetrahydro-1,3-oxazin-2-one + NAD+ <=> 5-Phenyl-1,3-oxazinane-2,4-dione + NADH + H+ (EC 1.1.1.1), encoded by lp_2873.
- H+ + NADH + Aldophosphamide <-> NAD+ + Alcophosphamide in the inside. Aldophosphamide + NADH + H+ <=> Alcophosphamide + NAD+ (EC 1.1.1.1), encoded by lp_2873.

Subsystem: Drug metabolism - cytochrome P450